One subsystem of AGORA2 Bifidobacterium dentium JCVIHMP022, a genome-scale metabolic model of Bifidobacterium dentium JCVIHMP022, version 2.01: 12 reactions and 14 genes.

reaction | equation | compartment | EC | gene rule | PMID
Lysine biosynthesis AAA pathway 2/AcetylCoA to Lysine | N2-Acetyl-L-aminoadipyl-delta-phosphate + NADPH → N2-Acetyl-L-aminoadipate semialdehyde + NADP+ + phosphate | cytosol | - | WP_003842815.1 or HMPREF9003_RS06460 | -
N2-(D-1-carboxylethyl)-L-lysine:NADP+ oxidoreductase (L-lysine-forming) | H2O + Lysopine + NADP+ ⇌ H+ + L-lysine + NADPH + Pyruvate | cytosol | - | HMPREF9003_RS04220 or WP_003842373.1 | -
4-hydroxy-tetrahydrodipicolinate synthase | L-Aspartate 4-semialdehyde + Pyruvate ⇌ 4-hydroxy-tetrahydrodipicolinate + H2O + H+ | cytosol | - | 553191.3.1420.peg | -
4-hydroxy-tetrahydrodipicolinate reductase | 4-hydroxy-tetrahydrodipicolinate + H+ + NADH ⇌ H2O + NAD+ + 2,3,4,5-Tetrahydrodipicolinate | cytosol | - | 553191.3.1431.peg | -
2,3,4,5-Tetrahydrodipicolinate:NAD+ oxidoreductase | NAD+ + 2,3,4,5-Tetrahydrodipicolinate ⇌ 2,3-Dihydrodipicolinate + H+ + NADH | cytosol | - | WP_003842983.1 | -
dihydrodipicolinate reductase (NADPH) | 2,3-Dihydrodipicolinate + H+ + NADPH → NADP+ + 2,3,4,5-Tetrahydrodipicolinate | cytosol | 1.3.1.26 | WP_003842983.1 | -
tetrahydrodipicolinate succinylase | H2O + Succinyl-CoA + 2,3,4,5-Tetrahydrodipicolinate → CoA + N-Succinyl-2-L-amino-6-oxoheptanedioate | cytosol | 2.3.1.117 | 553191.3.1896.peg | -
succinyldiaminopimelate transaminase | 2-Oxoglutarate + N-Succinyl-LL-2,6-diaminoheptanedioate ⇌ L-glutamate + N-Succinyl-2-L-amino-6-oxoheptanedioate | cytosol | 2.6.1.17 | 553191.3.2233_9.peg | -
N-acetyl-L,L-diaminopimelate deacetylase | H2O + N6-Acetyl-LL-2,6-diaminoheptanedioate ⇌ LL-2,6-Diaminoheptanedioate + Acetate | cytosol | 3.5.1.47 | 553191.3.1355_17.peg | -
diaminopimelate epimerase | LL-2,6-Diaminoheptanedioate ⇌ meso-2,6-Diaminoheptanedioate | cytosol | 5.1.1.7 | WP_003841281.1 or HMPREF9003_RS06710 | -
diaminopimelate decarboxylase | meso-2,6-Diaminoheptanedioate + H+ → CO2 + L-lysine | cytosol | 4.1.1.20 | 553191.3.2190_22.peg | -
succinyl-diaminopimelate desuccinylase | H2O + N-Succinyl-LL-2,6-diaminoheptanedioate → LL-2,6-Diaminoheptanedioate + Succinate | cytosol | 3.5.1.18 | 553191.3.2160.peg | -

Subsystem: Lysine metabolism